One subsystem of EMBL GEMs Granulicatella adiacens ATCC 49175, a genome-scale metabolic model of Granulicatella adiacens ATCC 49175: 11 reactions and 12 genes.
The model file names no subsystems; reactions are grouped by the subsystem or pathway that their identifiers have in BiGG, VMH, KEGG or MetaCyc, so a group may be only a fragment of its pathway.

- 2-Dehydro-3-deoxy-D-gluconate 6-phosphate => Glyceraldehyde 3-phosphate + Pyruvate in the cytosol. 2-dehydro-3-deoxy-phosphogluconate aldolase (EC 4.1.2.55), encoded by K8O88_RS08850 [WP_005605755_1] or K8O88_RS08815 [WP_039848813_1].
- Glyceraldehyde 3-phosphate + Sedoheptulose 7-phosphate <=> D-Erythrose 4-phosphate + D-Fructose 6-phosphate in the cytosol. Transaldolase (EC 2.2.1.2), no gene assigned.
- Sedoheptulose 1,7-bisphosphate <=> Dihydroxyacetone phosphate + D-Erythrose 4-phosphate in the cytosol. Sedoheptulose 1,7-bisphosphate D-glyceraldehyde-3-phosphate-lyase (EC 4.1.2.13), encoded by K8O88_RS08755 [WP_005605791_1].
- D-Erythrose 4-phosphate + D-Xylulose 5-phosphate <=> D-Fructose 6-phosphate + Glyceraldehyde 3-phosphate in the cytosol. Transketolase (EC 2.2.1.1), encoded by tkt [WP_005605130_1] or (K8O88_RS03735 [WP_005607694_1] and K8O88_RS03740 [WP_005607696_1]).
- Alpha-D-Ribose 5-phosphate + D-Xylulose 5-phosphate <=> Glyceraldehyde 3-phosphate + Sedoheptulose 7-phosphate in the cytosol. Transketolase (EC 2.2.1.1), encoded by tkt [WP_005605130_1] or (K8O88_RS03735 [WP_005607694_1] and K8O88_RS03740 [WP_005607696_1]).
- D-Glucose 6-phosphate + NADP+ <=> 6-phospho-D-glucono-1,5-lactone + H+ + NADPH in the cytosol. Glucose 6-phosphate dehydrogenase (EC 1.1.1.49), encoded by zwf [WP_039849100_1].
- 6-phospho-D-glucono-1,5-lactone + H2O => 6-Phospho-D-gluconate + H+ in the cytosol. 6-phosphogluconolactonase (EC 3.1.1.31), encoded by K8O88_RS01940 [WP_005604858_1].
- 6-Phospho-D-gluconate + NADP+ => CO2 + NADPH + D-Ribulose 5-phosphate in the cytosol. Phosphogluconate dehydrogenase (EC 1.1.1.44), encoded by gnd [WP_005606799_1].
- D-Ribulose 5-phosphate <=> D-Xylulose 5-phosphate in the cytosol. Ribulose 5-phosphate 3-epimerase (EC 5.1.3.1), encoded by rpe [WP_039849202_1].
- Alpha-D-Ribose 5-phosphate <=> D-Ribulose 5-phosphate in the cytosol. Ribose-5-phosphate isomerase (EC 5.3.1.6), encoded by rpiA [WP_005608021_1].
- D-Glucose 6-phosphate <=> Beta D glucose 6 phosphate in the cytosol. Glucose 6 phosphate isomerase (EC 5.3.1.9), encoded by K8O88_RS07335 [WP_005606841_1].

Subsystem: Pentose phosphate pathway